blankName (saracardoso/Metabolic_Models): Estrogen metabolism
Organism: Homo sapiens
62 reactions and 71 genes.

1. MAR02029, EC 1.14.14.1
   2 H+ + O2 + testosterone -> 19-hydroxytestosterone + H2O  (cytosol)
   Genes: CYP3A43 or CYP2D6 or CYP3A5 or CYP2C18 or CYP2E1 or CYP2J2 or CYP19A1 or CYP1B1 or CYP2C9 or CYP2C8 or CYP1A1 or CYP1A2 or CYP4B1 or CYP2U1 or CYP3A4 or CYP3A7 or CYP2C19 or CYP2S1 or CYP4F11 or CYP4Z1 or CYP4F12 or CYP4X1 or CYP4F8 or CYP2B6 or CYP2F1 or CYP2A13 or CYP2A7 or CYP2A6 or CYP3A7-CYP3A51P Closed in the default model.

2. MAR02030, EC 1.14.14.1
   19-hydroxytestosterone + 2 H+ + O2 -> 19-oxo-testosterone + 2 H2O  (cytosol)
   Genes: CYP3A43 or CYP2D6 or CYP3A5 or CYP2C18 or CYP2E1 or CYP2J2 or CYP19A1 or CYP1B1 or CYP2C9 or CYP2C8 or CYP1A1 or CYP1A2 or CYP4B1 or CYP2U1 or CYP3A4 or CYP3A7 or CYP2C19 or CYP2S1 or CYP4F11 or CYP4Z1 or CYP4F12 or CYP4X1 or CYP4F8 or CYP2B6 or CYP2F1 or CYP2A13 or CYP2A7 or CYP2A6 or CYP3A7-CYP3A51P Closed in the default model.

3. MAR02031, EC 1.14.14.1
   19-oxo-testosterone + NADPH + O2 -> estradiol-17beta + formate + H2O + NADP+  (cytosol)
   Genes: CYP3A43 or CYP2D6 or CYP3A5 or CYP2C18 or CYP2E1 or CYP2J2 or CYP19A1 or CYP1B1 or CYP2C9 or CYP2C8 or CYP1A1 or CYP1A2 or CYP4B1 or CYP2U1 or CYP3A4 or CYP3A7 or CYP2C19 or CYP2S1 or CYP4F11 or CYP4Z1 or CYP4F12 or CYP4X1 or CYP4F8 or CYP2B6 or CYP2F1 or CYP2A13 or CYP2A7 or CYP2A6 or CYP3A7-CYP3A51P Closed in the default model.

4. MAR02042, EC 1.14.14.1
   estradiol-17beta + H+ + NADPH + O2 -> 2-hydroxyestradiol-17beta + H2O + NADP+  (cytosol)
   Genes: CYP3A43 or CYP2D6 or CYP3A5 or CYP2C18 or CYP2E1 or CYP2J2 or CYP19A1 or CYP1B1 or CYP2C9 or CYP2C8 or CYP1A1 or CYP1A2 or CYP4B1 or CYP2U1 or CYP3A4 or CYP3A7 or CYP2C19 or CYP2S1 or CYP4F11 or CYP4Z1 or CYP4F12 or CYP4X1 or CYP4F8 or CYP2B6 or CYP2F1 or CYP2A13 or CYP2A7 or CYP2A6
   Evidence: PMID 9380738

5. MAR02044, EC 2.1.1.6
   2-hydroxy-3-methoxy-17beta-estradiol + H+ + SAH <-> 2-hydroxyestradiol-17beta + SAM  (cytosol)
   Genes: COMT or LRRC51 or TOMT
   Evidence: PMID 9380738, 11559542, 9380738, 11559542, 11559542, 9380738, 9380738, 11559542

6. MAR02045, EC 2.1.1.6
   2-hydroxyestradiol-17beta + SAM <-> 2-methoxyestradiol-17beta + H+ + SAH  (cytosol)
   Genes: COMT or LRRC51 or TOMT
   Evidence: PMID 11559542

7. MAR02099, EC 1.11.1.7, 1.11.1.8, 1.11.2.2
   17beta-estradiol-2,3-semiquinone + 2 H2O <-> 2-hydroxyestradiol-17beta + H+ + H2O2  (cytosol)
   Genes: MPO or TPO or PRDX6 or EPX or LPO

8. MAR02046, EC 1.14.13.67
   estradiol-17beta + H+ + NADPH + O2 -> 4-hydroxy-17beta-estradiol + H2O + NADP+  (cytosol)
   Genes: CYP3A4
   Evidence: PMID 1449532, 9380738, 9380738, 1449532, 1449532, 9380738, 9380738, 1449532 Closed in the default model.

9. MAR02048, EC 2.1.1.6
   4-hydroxy-17beta-estradiol + SAM <-> 4-methoxy-17beta-estradiol + H+ + SAH  (cytosol)
   Genes: COMT or LRRC51 or TOMT
   Evidence: PMID 9380738, 11559542, 11559542, 11559542, 11559542, 9380738, 9380738, 9380738

10. MAR02088, EC 1.11.1.7, 1.11.1.8, 1.11.2.2
   17beta-estradiol-3,4-semiquinone + 2 H2O <-> 4-hydroxy-17beta-estradiol + H2O2  (cytosol)
   Genes: MPO or TPO or PRDX6 or EPX or LPO

11. MAR02032, EC 1.14.14.1
   4-androstene-3,17-dione + 2 H+ + O2 -> 19-hydroxyandrostenedione + H2O  (cytosol)
   Genes: CYP3A43 or CYP2D6 or CYP3A5 or CYP2C18 or CYP2E1 or CYP2J2 or CYP19A1 or CYP1B1 or CYP2C9 or CYP2C8 or CYP1A1 or CYP1A2 or CYP4B1 or CYP2U1 or CYP3A4 or CYP3A7 or CYP2C19 or CYP2S1 or CYP4F11 or CYP4Z1 or CYP4F12 or CYP4X1 or CYP4F8 or CYP2B6 or CYP2F1 or CYP2A13 or CYP2A7 or CYP2A6 or CYP3A7-CYP3A51P Closed in the default model.

12. MAR02033, EC 1.14.14.1
   19-hydroxyandrostenedione + 2 H+ + O2 -> 19-oxoandrostenedione + 2 H2O  (cytosol)
   Genes: CYP3A43 or CYP2D6 or CYP3A5 or CYP2C18 or CYP2E1 or CYP2J2 or CYP19A1 or CYP1B1 or CYP2C9 or CYP2C8 or CYP1A1 or CYP1A2 or CYP4B1 or CYP2U1 or CYP3A4 or CYP3A7 or CYP2C19 or CYP2S1 or CYP4F11 or CYP4Z1 or CYP4F12 or CYP4X1 or CYP4F8 or CYP2B6 or CYP2F1 or CYP2A13 or CYP2A7 or CYP2A6 or CYP3A7-CYP3A51P Closed in the default model.

13. MAR02034, EC 1.14.14.1
   19-oxoandrostenedione + NADPH + O2 -> estrone + formate + H2O + NADP+  (cytosol)
   Genes: CYP3A43 or CYP2D6 or CYP3A5 or CYP2C18 or CYP2E1 or CYP2J2 or CYP19A1 or CYP1B1 or CYP2C9 or CYP2C8 or CYP1A1 or CYP1A2 or CYP4B1 or CYP2U1 or CYP3A4 or CYP3A7 or CYP2C19 or CYP2S1 or CYP4F11 or CYP4Z1 or CYP4F12 or CYP4X1 or CYP4F8 or CYP2B6 or CYP2F1 or CYP2A13 or CYP2A7 or CYP2A6 or CYP3A7-CYP3A51P Closed in the default model.

14. MAR02036, EC 1.1.1.62
   estrone + H+ + NADPH -> estradiol-17beta + NADP+  (cytosol)
   Genes: HSD17B6 or HSD17B2 or HSD17B1 or HSD17B7 or HSD17B12 or HSD17B11 or HSD17B8
   Evidence: PMID 19027824 Closed in the default model.

15. MAR02037, EC 2.8.2.4
   estrone + PAPS -> estrone 3-sulfate + H+ + PAP  (cytosol)
   Genes: SULT1E1 or SULT1A1 or SULT1A3 Closed in the default model.

16. MAR02038, EC 3.1.6.1, 3.1.6.2
   estrone 3-sulfate + H2O -> estrone + H+ + sulfate  (cytosol)
   Genes: ARSD or STS or ARSL

17. MAR02049, EC 1.14.13.67
   estrone + H+ + NADPH + O2 -> 4-hydroxyestrone + H2O + NADP+  (cytosol)
   Genes: CYP3A4
   Evidence: PMID 9380738, 1449532, 9380738, 9380738, 9380738, 1449532, 1449532, 1449532

18. MAR02052, EC 2.1.1.6
   4-hydroxyestrone + SAM <-> 4-methoxyestrone + H+ + SAH  (cytosol)
   Genes: COMT or LRRC51 or TOMT
   Evidence: PMID 9380738, 11559542, 11559542, 11559542, 9380738, 11559542, 9380738, 9380738

19. MAR02076, EC 1.11.1.7, 1.11.1.8, 1.11.2.2
   4-hydroxyestrone + H+ + H2O2 <-> estrone-3,4-semiquinone + 2 H2O  (cytosol)
   Genes: MPO or TPO or PRDX6 or EPX or LPO

20. MAR02079
   estrone-3,4-semiquinone + O2 -> estrone-3,4-quinone + H+ + O2-  (cytosol)
   Evidence: PMID 9380738, 9380738, 9380738

21. MAR02083, EC 2.5.1.18
   4-hydroxyestrone-2-S-glutathione <-> estrone-3,4-quinone + GSH  (cytosol)
   Genes: MGST1 or GSTO2 or GSTP1 or MGST2 or GSTT2 or GSTZ1 or GSTT2B or GSTM1 or GSTM5 or GSTM3 or MGST3 or GSTO1 or HPGDS or GSTM4 or GSTA4 or GSTA3 or GSTA5 or GSTK1 or GSTM2 or GSTA1 or GSTA2
   Evidence: PMID 9380738, 12119004, 12119004, 12119004, 9380738, 12119004, 9380738, 9380738

22. MAR02068, EC 2.5.1.18
   2-hydroxyestrone-1-S-glutathione <-> estrone-2,3-quinone + GSH  (cytosol)
   Genes: MGST1 or GSTO2 or GSTP1 or MGST2 or GSTT2 or GSTZ1 or GSTT2B or GSTM1 or GSTM5 or GSTM3 or MGST3 or GSTO1 or HPGDS or GSTM4 or GSTA4 or GSTA3 or GSTA5 or GSTK1 or GSTM2 or GSTA1 or GSTA2
   Evidence: PMID 9380738, 12119004, 12119004, 12119004, 12119004, 9380738, 9380738, 9380738

23. MAR02072, EC 2.5.1.18
   2-hydroxyestrone-4-S-glutathione <-> estrone-2,3-quinone + GSH  (cytosol)
   Genes: MGST1 or GSTO2 or GSTP1 or MGST2 or GSTT2 or GSTZ1 or GSTT2B or GSTM1 or GSTM5 or GSTM3 or MGST3 or GSTO1 or HPGDS or GSTM4 or GSTA4 or GSTA3 or GSTA5 or GSTK1 or GSTM2 or GSTA1 or GSTA2
   Evidence: PMID 9380738

24. MAR02095, EC 2.5.1.18
   17beta-estradiol-3,4-quinone + GSH <-> 4-hydroxy-17beta-estradiol-2-S-glutathione  (cytosol)
   Genes: MGST1 or GSTO2 or GSTP1 or MGST2 or GSTT2 or GSTZ1 or GSTT2B or GSTM1 or GSTM5 or GSTM3 or MGST3 or GSTO1 or HPGDS or GSTM4 or GSTA4 or GSTA3 or GSTA5 or GSTK1 or GSTM2 or GSTA1 or GSTA2
   Evidence: PMID 12119004, 9380738, 9380738, 12119004, 9380738, 12119004, 9380738, 12119004

25. MAR02106, EC 2.5.1.18
   17beta-estradiol-2,3-quinone + GSH <-> 2-hydroxy-17beta-estradiol-4-S-glutathione  (cytosol)
   Genes: MGST1 or GSTO2 or GSTP1 or MGST2 or GSTT2 or GSTZ1 or GSTT2B or GSTM1 or GSTM5 or GSTM3 or MGST3 or GSTO1 or HPGDS or GSTM4 or GSTA4 or GSTA3 or GSTA5 or GSTK1 or GSTM2 or GSTA1 or GSTA2
   Evidence: PMID 9705753

26. MAR02110, EC 2.5.1.18
   17beta-estradiol-2,3-quinone + GSH <-> 2-hydroxy-17beta-estradiol-1-S-glutathione  (cytosol)
   Genes: MGST1 or GSTO2 or GSTP1 or MGST2 or GSTT2 or GSTZ1 or GSTT2B or GSTM1 or GSTM5 or GSTM3 or MGST3 or GSTO1 or HPGDS or GSTM4 or GSTA4 or GSTA3 or GSTA5 or GSTK1 or GSTM2 or GSTA1 or GSTA2
   Evidence: PMID 9380738

27. MAR02053, EC 1.14.14.1
   estrone + H+ + NADPH + O2 -> 16alpha-hydroxyestrone + H2O + NADP+  (cytosol)
   Genes: CYP3A43 or CYP2D6 or CYP3A5 or CYP2C18 or CYP2E1 or CYP2J2 or CYP19A1 or CYP1B1 or CYP2C9 or CYP2C8 or CYP1A1 or CYP1A2 or CYP4B1 or CYP2U1 or CYP3A4 or CYP3A7 or CYP2C19 or CYP2S1 or CYP4F11 or CYP4Z1 or CYP4F12 or CYP4X1 or CYP4F8 or CYP2B6 or CYP2F1 or CYP2A13 or CYP2A7 or CYP2A6
   Evidence: PMID 12038704, 10337002 Closed in the default model.

28. MAR02055, EC 1.14.13.67
   estrone + H+ + NADPH + O2 -> 2-hydroxyestrone + H2O + NADP+  (cytosol)
   Genes: CYP3A4
   Evidence: PMID 9380738, 1449532, 9380738, 1449532, 9380738, 1449532, 9380738, 1449532

29. MAR02058, EC 2.1.1.6
   2-hydroxyestrone + SAM <-> 2-methoxyestrone + H+ + SAH  (cytosol)
   Genes: COMT or LRRC51 or TOMT
   Evidence: PMID 11559542, 9380738, 11559542, 9380738, 9380738, 11559542, 11559542, 9380738

30. MAR02060, EC 2.1.1.6
   2-hydroxy-3-methoxyestrone + H+ + SAH <-> 2-hydroxyestrone + SAM  (cytosol)
   Genes: COMT or LRRC51 or TOMT
   Evidence: PMID 9380738, 9380738, 11559542, 11559542, 9380738, 9380738, 11559542, 11559542

31. MAR02061, EC 1.11.1.7, 1.11.1.8, 1.11.2.2
   2-hydroxyestrone + H+ + H2O2 <-> estrone-2,3-semiquinone + 2 H2O  (cytosol)
   Genes: MPO or TPO or PRDX6 or EPX or LPO

32. MAR02064
   estrone-2,3-semiquinone + O2 -> estrone-2,3-quinone + H+ + O2-  (cytosol)
   Evidence: PMID 9380738, 9380738, 9380738

33. MAR02043, EC 1.14.14.1
   estradiol-17beta + H+ + NADPH + O2 -> 2-hydroxyestradiol-17beta + H2O + NADP+  (endoplasmic reticulum)
   Genes: CYP3A43 or CYP2D6 or CYP3A5 or CYP2C18 or CYP2E1 or CYP2J2 or CYP19A1 or CYP1B1 or CYP2C9 or CYP2C8 or CYP1A1 or CYP1A2 or CYP4B1 or CYP2U1 or CYP3A4 or CYP3A7 or CYP2C19 or CYP2S1 or CYP4F11 or CYP4Z1 or CYP4F12 or CYP4X1 or CYP4F8 or CYP2B6 or CYP2F1 or CYP2A13 or CYP2A7 or CYP2A6
   Evidence: PMID 9380738

34. MAR02047, EC 1.14.13.67
   estradiol-17beta + H+ + NADPH + O2 -> 4-hydroxy-17beta-estradiol + H2O + NADP+  (endoplasmic reticulum)
   Genes: CYP3A4
   Evidence: PMID 1449532, 9380738, 9380738, 1449532, 1449532, 9380738, 9380738, 1449532 Closed in the default model.

35. MAR02051, EC 1.14.13.67
   estrone + H+ + NADPH + O2 -> 4-hydroxyestrone + H2O + NADP+  (endoplasmic reticulum)
   Genes: CYP3A4
   Evidence: PMID 9380738, 1449532, 9380738, 9380738, 9380738, 1449532, 1449532, 1449532

36. MAR02078, EC 1.11.1.7, 1.11.1.8, 1.11.2.2
   4-hydroxyestrone + H+ + H2O2 <-> estrone-3,4-semiquinone + 2 H2O  (endoplasmic reticulum)
   Genes: MPO or TPO or PRDX6 or EPX or LPO

37. MAR02054, EC 1.14.14.1
   estrone + H+ + NADPH + O2 -> 16alpha-hydroxyestrone + H2O + NADP+  (endoplasmic reticulum)
   Genes: CYP3A43 or CYP2D6 or CYP3A5 or CYP2C18 or CYP2E1 or CYP2J2 or CYP19A1 or CYP1B1 or CYP2C9 or CYP2C8 or CYP1A1 or CYP1A2 or CYP4B1 or CYP2U1 or CYP3A4 or CYP3A7 or CYP2C19 or CYP2S1 or CYP4F11 or CYP4Z1 or CYP4F12 or CYP4X1 or CYP4F8 or CYP2B6 or CYP2F1 or CYP2A13 or CYP2A7 or CYP2A6
   Evidence: PMID 12038704, 10337002

38. MAR02057, EC 1.14.13.67
   estrone + H+ + NADPH + O2 -> 2-hydroxyestrone + H2O + NADP+  (endoplasmic reticulum)
   Genes: CYP3A4
   Evidence: PMID 9380738, 1449532, 9380738, 1449532, 9380738, 1449532, 9380738, 1449532

39. MAR02059, EC 2.1.1.6
   2-hydroxyestrone + SAM <-> 2-methoxyestrone + H+ + SAH  (endoplasmic reticulum)
   Genes: COMT or LRRC51 or TOMT
   Evidence: PMID 11559542, 9380738, 11559542, 9380738, 9380738, 11559542, 11559542, 9380738

40. MAR02063, EC 1.11.1.7, 1.11.1.8, 1.11.2.2
   2-hydroxyestrone + H+ + H2O2 <-> estrone-2,3-semiquinone + 2 H2O  (endoplasmic reticulum)
   Genes: MPO or TPO or PRDX6 or EPX or LPO

41. MAR02069, EC 2.5.1.18
   2-hydroxyestrone-1-S-glutathione <-> estrone-2,3-quinone + GSH  (mitochondria)
   Genes: MGST1 or GSTO2 or GSTP1 or MGST2 or GSTT2 or GSTZ1 or GSTT2B or GSTM1 or GSTM5 or GSTM3 or MGST3 or GSTO1 or HPGDS or GSTM4 or GSTA4 or GSTA3 or GSTA5 or GSTK1 or GSTM2 or GSTA1 or GSTA2
   Evidence: PMID 9380738, 12119004, 12119004, 12119004, 12119004, 9380738, 9380738, 9380738

42. MAR02073, EC 2.5.1.18
   2-hydroxyestrone-4-S-glutathione <-> estrone-2,3-quinone + GSH  (mitochondria)
   Genes: MGST1 or GSTO2 or GSTP1 or MGST2 or GSTT2 or GSTZ1 or GSTT2B or GSTM1 or GSTM5 or GSTM3 or MGST3 or GSTO1 or HPGDS or GSTM4 or GSTA4 or GSTA3 or GSTA5 or GSTK1 or GSTM2 or GSTA1 or GSTA2
   Evidence: PMID 9380738

43. MAR02084, EC 2.5.1.18
   4-hydroxyestrone-2-S-glutathione <-> estrone-3,4-quinone + GSH  (mitochondria)
   Genes: MGST1 or GSTO2 or GSTP1 or MGST2 or GSTT2 or GSTZ1 or GSTT2B or GSTM1 or GSTM5 or GSTM3 or MGST3 or GSTO1 or HPGDS or GSTM4 or GSTA4 or GSTA3 or GSTA5 or GSTK1 or GSTM2 or GSTA1 or GSTA2
   Evidence: PMID 9380738, 12119004, 12119004, 12119004, 9380738, 12119004, 9380738, 9380738

44. MAR02096, EC 2.5.1.18
   17beta-estradiol-3,4-quinone + GSH <-> 4-hydroxy-17beta-estradiol-2-S-glutathione  (mitochondria)
   Genes: MGST1 or GSTO2 or GSTP1 or MGST2 or GSTT2 or GSTZ1 or GSTT2B or GSTM1 or GSTM5 or GSTM3 or MGST3 or GSTO1 or HPGDS or GSTM4 or GSTA4 or GSTA3 or GSTA5 or GSTK1 or GSTM2 or GSTA1 or GSTA2
   Evidence: PMID 12119004, 9380738, 9380738, 12119004, 9380738, 12119004, 9380738, 12119004

45. MAR02107, EC 2.5.1.18
   17beta-estradiol-2,3-quinone + GSH <-> 2-hydroxy-17beta-estradiol-4-S-glutathione  (mitochondria)
   Genes: MGST1 or GSTO2 or GSTP1 or MGST2 or GSTT2 or GSTZ1 or GSTT2B or GSTM1 or GSTM5 or GSTM3 or MGST3 or GSTO1 or HPGDS or GSTM4 or GSTA4 or GSTA3 or GSTA5 or GSTK1 or GSTM2 or GSTA1 or GSTA2
   Evidence: PMID 9705753

46. MAR02111, EC 2.5.1.18
   17beta-estradiol-2,3-quinone + GSH <-> 2-hydroxy-17beta-estradiol-1-S-glutathione  (mitochondria)
   Genes: MGST1 or GSTO2 or GSTP1 or MGST2 or GSTT2 or GSTZ1 or GSTT2B or GSTM1 or GSTM5 or GSTM3 or MGST3 or GSTO1 or HPGDS or GSTM4 or GSTA4 or GSTA3 or GSTA5 or GSTK1 or GSTM2 or GSTA1 or GSTA2
   Evidence: PMID 9380738

47. MAR02070, EC 2.5.1.18
   2-hydroxyestrone-1-S-glutathione <-> estrone-2,3-quinone + GSH  (endoplasmic reticulum)
   Genes: MGST1 or GSTO2 or GSTP1 or MGST2 or GSTT2 or GSTZ1 or GSTT2B or GSTM1 or GSTM5 or GSTM3 or MGST3 or GSTO1 or HPGDS or GSTM4 or GSTA4 or GSTA3 or GSTA5 or GSTK1 or GSTM2 or GSTA1 or GSTA2
   Evidence: PMID 9380738, 12119004, 12119004, 12119004, 12119004, 9380738, 9380738, 9380738

48. MAR02074, EC 2.5.1.18
   2-hydroxyestrone-4-S-glutathione <-> estrone-2,3-quinone + GSH  (endoplasmic reticulum)
   Genes: MGST1 or GSTO2 or GSTP1 or MGST2 or GSTT2 or GSTZ1 or GSTT2B or GSTM1 or GSTM5 or GSTM3 or MGST3 or GSTO1 or HPGDS or GSTM4 or GSTA4 or GSTA3 or GSTA5 or GSTK1 or GSTM2 or GSTA1 or GSTA2
   Evidence: PMID 9380738

49. MAR02085, EC 2.5.1.18
   4-hydroxyestrone-2-S-glutathione <-> estrone-3,4-quinone + GSH  (endoplasmic reticulum)
   Genes: MGST1 or GSTO2 or GSTP1 or MGST2 or GSTT2 or GSTZ1 or GSTT2B or GSTM1 or GSTM5 or GSTM3 or MGST3 or GSTO1 or HPGDS or GSTM4 or GSTA4 or GSTA3 or GSTA5 or GSTK1 or GSTM2 or GSTA1 or GSTA2
   Evidence: PMID 9380738, 12119004, 12119004, 12119004, 9380738, 12119004, 9380738, 9380738

50. MAR02097, EC 2.5.1.18
   17beta-estradiol-3,4-quinone + GSH <-> 4-hydroxy-17beta-estradiol-2-S-glutathione  (endoplasmic reticulum)
   Genes: MGST1 or GSTO2 or GSTP1 or MGST2 or GSTT2 or GSTZ1 or GSTT2B or GSTM1 or GSTM5 or GSTM3 or MGST3 or GSTO1 or HPGDS or GSTM4 or GSTA4 or GSTA3 or GSTA5 or GSTK1 or GSTM2 or GSTA1 or GSTA2
   Evidence: PMID 12119004, 9380738, 9380738, 12119004, 9380738, 12119004, 9380738, 12119004

51. MAR02108, EC 2.5.1.18
   17beta-estradiol-2,3-quinone + GSH <-> 2-hydroxy-17beta-estradiol-4-S-glutathione  (endoplasmic reticulum)
   Genes: MGST1 or GSTO2 or GSTP1 or MGST2 or GSTT2 or GSTZ1 or GSTT2B or GSTM1 or GSTM5 or GSTM3 or MGST3 or GSTO1 or HPGDS or GSTM4 or GSTA4 or GSTA3 or GSTA5 or GSTK1 or GSTM2 or GSTA1 or GSTA2
   Evidence: PMID 9705753

52. MAR02112, EC 2.5.1.18
   17beta-estradiol-2,3-quinone + GSH <-> 2-hydroxy-17beta-estradiol-1-S-glutathione  (endoplasmic reticulum)
   Genes: MGST1 or GSTO2 or GSTP1 or MGST2 or GSTT2 or GSTZ1 or GSTT2B or GSTM1 or GSTM5 or GSTM3 or MGST3 or GSTO1 or HPGDS or GSTM4 or GSTA4 or GSTA3 or GSTA5 or GSTK1 or GSTM2 or GSTA1 or GSTA2
   Evidence: PMID 9380738

53. MAR02071, EC 2.5.1.18
   2-hydroxyestrone-1-S-glutathione <-> estrone-2,3-quinone + GSH  (peroxisome)
   Genes: MGST1 or GSTO2 or GSTP1 or MGST2 or GSTT2 or GSTZ1 or GSTT2B or GSTM1 or GSTM5 or GSTM3 or MGST3 or GSTO1 or HPGDS or GSTM4 or GSTA4 or GSTA3 or GSTA5 or GSTK1 or GSTM2 or GSTA1 or GSTA2
   Evidence: PMID 9380738, 12119004, 12119004, 12119004, 12119004, 9380738, 9380738, 9380738

54. MAR02075, EC 2.5.1.18
   2-hydroxyestrone-4-S-glutathione <-> estrone-2,3-quinone + GSH  (peroxisome)
   Genes: MGST1 or GSTO2 or GSTP1 or MGST2 or GSTT2 or GSTZ1 or GSTT2B or GSTM1 or GSTM5 or GSTM3 or MGST3 or GSTO1 or HPGDS or GSTM4 or GSTA4 or GSTA3 or GSTA5 or GSTK1 or GSTM2 or GSTA1 or GSTA2
   Evidence: PMID 9380738

55. MAR02086, EC 2.5.1.18
   4-hydroxyestrone-2-S-glutathione <-> estrone-3,4-quinone + GSH  (peroxisome)
   Genes: MGST1 or GSTO2 or GSTP1 or MGST2 or GSTT2 or GSTZ1 or GSTT2B or GSTM1 or GSTM5 or GSTM3 or MGST3 or GSTO1 or HPGDS or GSTM4 or GSTA4 or GSTA3 or GSTA5 or GSTK1 or GSTM2 or GSTA1 or GSTA2
   Evidence: PMID 9380738, 12119004, 12119004, 12119004, 9380738, 12119004, 9380738, 9380738

56. MAR02098, EC 2.5.1.18
   17beta-estradiol-3,4-quinone + GSH <-> 4-hydroxy-17beta-estradiol-2-S-glutathione  (peroxisome)
   Genes: MGST1 or GSTO2 or GSTP1 or MGST2 or GSTT2 or GSTZ1 or GSTT2B or GSTM1 or GSTM5 or GSTM3 or MGST3 or GSTO1 or HPGDS or GSTM4 or GSTA4 or GSTA3 or GSTA5 or GSTK1 or GSTM2 or GSTA1 or GSTA2
   Evidence: PMID 12119004, 9380738, 9380738, 12119004, 9380738, 12119004, 9380738, 12119004

57. MAR02109, EC 2.5.1.18
   17beta-estradiol-2,3-quinone + GSH <-> 2-hydroxy-17beta-estradiol-4-S-glutathione  (peroxisome)
   Genes: MGST1 or GSTO2 or GSTP1 or MGST2 or GSTT2 or GSTZ1 or GSTT2B or GSTM1 or GSTM5 or GSTM3 or MGST3 or GSTO1 or HPGDS or GSTM4 or GSTA4 or GSTA3 or GSTA5 or GSTK1 or GSTM2 or GSTA1 or GSTA2
   Evidence: PMID 9705753

58. MAR02113, EC 2.5.1.18
   17beta-estradiol-2,3-quinone + GSH <-> 2-hydroxy-17beta-estradiol-1-S-glutathione  (peroxisome)
   Genes: MGST1 or GSTO2 or GSTP1 or MGST2 or GSTT2 or GSTZ1 or GSTT2B or GSTM1 or GSTM5 or GSTM3 or MGST3 or GSTO1 or HPGDS or GSTM4 or GSTA4 or GSTA3 or GSTA5 or GSTK1 or GSTM2 or GSTA1 or GSTA2
   Evidence: PMID 9380738

59. MAR02089, EC 1.11.1.7, 1.11.1.8, 1.11.2.2
   17beta-estradiol-3,4-semiquinone + 2 H2O <-> 4-hydroxy-17beta-estradiol + H2O2  (lysosome)
   Genes: MPO or TPO or PRDX6 or EPX or LPO

60. MAR02091
   17beta-estradiol-3,4-semiquinone + O2 -> 17beta-estradiol-3,4-quinone + O2-  (cytosol)
   Evidence: PMID 9380738, 9380738, 9380738

61. MAR02100, EC 1.11.1.7, 1.11.1.8, 1.11.2.2
   17beta-estradiol-2,3-semiquinone + 2 H2O <-> 2-hydroxyestradiol-17beta + H+ + H2O2  (lysosome)
   Genes: MPO or TPO or PRDX6 or EPX or LPO

62. MAR02102
   17beta-estradiol-2,3-semiquinone + O2 -> 17beta-estradiol-2,3-quinone + H+ + O2-  (cytosol)
   Evidence: PMID 9380738, 9380738, 9380738